Pathway: Benzoate degradation - Amycolatopsis mediterranei U32
KEGG pathway amd00362
Organism: Amycolatopsis mediterranei U32 (Prokaryotes > Bacteria > Actinomycetota > Amycolatopsis)
Genes are placed on KEGG's reference pathway by orthology. The organism may not use every step.
Class: Metabolism > Xenobiotics biodegradation and metabolism

[Catechol ortho-cleavage, catechol => 3-oxoadipate (module M00568, partly present)]
1. Catechol => cis,cis-Muconate. Reaction R00817. No gene is listed for this step.
2. cis,cis-Muconate <=> (S)-5-Oxo-2,5-dihydrofuran-2-acetate (R06989, EC 5.5.1.1). Catalysed by muconate cycloisomerase: AMED_5071.
3. (S)-5-Oxo-2,5-dihydrofuran-2-acetate <=> 2-Oxo-2,3-dihydrofuran-5-acetate. Reaction R06990. No gene is listed for this step.
4. 2-Oxo-2,3-dihydrofuran-5-acetate => 3-Oxoadipate. 2-Oxo-2,3-dihydrofuran-5-acetate + H2O <=> 3-Oxoadipate (R02991, EC 3.1.1.24). Catalysed by 3-oxoadipate enol-lactonase: pcaD (AMED_1862), pcaD (AMED_7261), pcaD (AMED_7263).

[Further reactions]
2-Hydroxycyclohexane-1-carbonyl-CoA => 2-Oxocyclohexane-1-carbonyl-CoA. 2-Hydroxycyclohexane-1-carbonyl-CoA + NAD+ <=> 2-Oxocyclohexane-1-carbonyl-CoA + NADH + H+ (R05582, EC 1.1.1.-). Catalysed by 2-hydroxycyclohexanecarboxyl-CoA dehydrogenase: badH (AMED_3861), AMED_7144, AMED_7214.
Cyclohexane-1-carboxylate => trans-4-Hydroxycyclohexanecarboxylate. Cyclohexane-1-carboxylate + 2 Reduced ferredoxin + Oxygen + 2 H+ <=> trans-4-Hydroxycyclohexanecarboxylate + 2 Oxidized ferredoxin + H2O (R13327, EC 1.14.15.40). Catalysed by 3-phenylpropionate/trans-cinnamate dioxygenase ferredoxin reductase component: hcaD (AMED_0391), AMED_1829, AMED_4383.
Catechol => 2-Hydroxymuconate semialdehyde. Catechol + Oxygen <=> 2-Hydroxymuconate semialdehyde (R00816, EC 1.13.11.2). Catalysed by catechol 2,3-dioxygenase: AMED_7313.
2-Hydroxy-2,4-pentadienoate => 4-Hydroxy-2-oxopentanoate. 2-Hydroxy-2,4-pentadienoate + H2O <=> 4-Hydroxy-2-oxopentanoate (R02601, EC 4.2.1.80). Catalysed by 2-keto-4-pentenoate hydratase: AMED_8623.
4-Hydroxy-2-oxopentanoate => Acetaldehyde + Pyruvate. Acetaldehyde + Pyruvate <=> 4-Hydroxy-2-oxopentanoate (R00750, EC 4.1.3.39). Catalysed by 4-hydroxy 2-oxovalerate aldolase: mhpE (AMED_4220).
Acetaldehyde <=> Acetyl-CoA. Acetaldehyde + CoA + NAD+ <=> Acetyl-CoA + NADH + H+ (R00228, EC 1.2.1.10). Catalysed by acetaldehyde dehydrogenase: mhpF (AMED_4219).
2-Hydroxymuconate <=> gamma-Oxalocrotonate (R03966, EC 5.3.2.6). Catalysed by 4-oxalocrotonate tautomerase: AMED_8858.
gamma-Oxalocrotonate => 2-Hydroxy-2,4-pentadienoate. gamma-Oxalocrotonate <=> 2-Hydroxy-2,4-pentadienoate + CO2 (R02602, EC 4.1.1.77). Catalysed by 2-oxo-3-hexenedioate decarboxylase: AMED_8622.
Benzene-1,2,4-triol => 3-Hydroxy-cis,cis-muconate. Benzene-1,2,4-triol + Oxygen <=> 3-Hydroxy-cis,cis-muconate (R04061, EC 1.13.11.37). Catalysed by hydroxyquinol 1,2-dioxygenase: catA (AMED_4854).
3-Oxoadipyl-CoA => Succinyl-CoA + Acetyl-CoA. Succinyl-CoA + Acetyl-CoA <=> CoA + 3-Oxoadipyl-CoA (R00829, EC 2.3.1.16). Catalysed by acetyl-CoA acyltransferase: atoB (AMED_2550), fadA (AMED_2631), atoB (AMED_3382), atoB (AMED_3836), fadA (AMED_3855), fadA (AMED_4613), fadA (AMED_7190).
3,4-Dihydroxybenzoate => 3-Carboxy-cis,cis-muconate. 3,4-Dihydroxybenzoate + Oxygen <=> 3-Carboxy-cis,cis-muconate (R01631, EC 1.13.11.3). Catalysed by protocatechuate 3,4-dioxygenase, alpha subunit: pcaG (AMED_1861); protocatechuate 3,4-dioxygenase, beta subunit: pcaH (AMED_1860).
3-Carboxy-cis,cis-muconate => 2-Carboxy-2,5-dihydro-5-oxofuran-2-acetate. 2-Carboxy-2,5-dihydro-5-oxofuran-2-acetate <=> 3-Carboxy-cis,cis-muconate (R03307, EC 5.5.1.2). Catalysed by 3-carboxy-cis,cis-muconate cycloisomerase: pcaB (AMED_0321).
2-Carboxy-2,5-dihydro-5-oxofuran-2-acetate <=> 2-Oxo-2,3-dihydrofuran-5-acetate. 2-Carboxy-2,5-dihydro-5-oxofuran-2-acetate <=> 2-Oxo-2,3-dihydrofuran-5-acetate + CO2 (R03470, EC 4.1.1.44). Catalysed by 4-carboxymuconolactone decarboxylase: pcaC (AMED_1863), pcaC (AMED_3716), AMED_5182, AMED_6119, pcaC (AMED_7145), pcaC (AMED_7273), pcaC (AMED_8658).
4-Hydroxybenzoate <=> 3,4-Dihydroxybenzoate. 4-Hydroxybenzoate + Oxygen + NADPH + H+ <=> 3,4-Dihydroxybenzoate + NADP+ + H2O (R01298, EC 1.14.13.2). Catalysed by p-hydroxybenzoate 3-monooxygenase: pobA (AMED_0392), pobA (AMED_1292), pobA (AMED_7579).
Benzoyl-CoA => 2,3-Epoxy-2,3-dihydrobenzoyl-CoA. Benzoyl-CoA + NADPH + H+ + Oxygen <=> 2,3-Epoxy-2,3-dihydrobenzoyl-CoA + NADP+ + H2O (R09555, EC 1.14.13.208). Catalysed by benzoyl-CoA 2,3-epoxidase subunit B: AMED_8610.
2,3-Epoxy-2,3-dihydrobenzoyl-CoA => 3,4-Didehydroadipyl-CoA semialdehyde. 2,3-Epoxy-2,3-dihydrobenzoyl-CoA + 2 H2O <=> 3,4-Didehydroadipyl-CoA semialdehyde + Formate (R09556, EC 4.1.2.44). Catalysed by benzoyl-CoA-dihydrodiol lyase: paaG (AMED_8611).
3-Hydroxypimeloyl-CoA => 3-Oxopimeloyl-CoA. 3-Hydroxypimeloyl-CoA + NAD+ <=> 3-Oxopimeloyl-CoA + NADH + H+ (R05305, EC 1.1.1.35). Catalysed by 3-hydroxyacyl-CoA dehydrogenase / enoyl-CoA hydratase / 3-hydroxybutyryl-CoA epimerase: fadB (AMED_7893).
3-Oxopimeloyl-CoA => Glutaryl-CoA. 3-Oxopimeloyl-CoA + CoA <=> Glutaryl-CoA + Acetyl-CoA (R05586, EC 2.3.1.16). Catalysed by acetyl-CoA acyltransferase: atoB, fadA.
Glutaryl-CoA => Crotonoyl-CoA. Glutaryl-CoA + Electron-transferring flavoprotein <=> Crotonoyl-CoA + Reduced electron-transferring flavoprotein + CO2 (R02488, EC 1.3.8.6). Catalysed by glutaryl-CoA dehydrogenase: gcdH (AMED_2266), gcdH (AMED_6370), gcdH (AMED_6469).
Crotonoyl-CoA => (S)-3-Hydroxybutanoyl-CoA. (S)-3-Hydroxybutanoyl-CoA <=> Crotonoyl-CoA + H2O (R03026, EC 4.2.1.17). Catalysed by enoyl-CoA hydratase: paaG (AMED_0542), paaG (AMED_1614); 3-hydroxyacyl-CoA dehydrogenase / enoyl-CoA hydratase / 3-hydroxybutyryl-CoA epimerase: fadB.
(S)-3-Hydroxybutanoyl-CoA => Acetoacetyl-CoA. (S)-3-Hydroxybutanoyl-CoA + NADP+ <=> Acetoacetyl-CoA + NADPH + H+ (R01976, EC 1.1.1.157). Catalysed by 3-hydroxybutyryl-CoA dehydrogenase: paaH (AMED_4061), paaH (AMED_4765), paaH (AMED_7280), paaH (AMED_7745), paaH (AMED_8937), paaH (AMED_9025).
Acetoacetyl-CoA => Acetyl-CoA. 2 Acetyl-CoA <=> CoA + Acetoacetyl-CoA (R00238, EC 2.3.1.16, 2.3.1.9). Catalysed by acetyl-CoA C-acetyltransferase: atoB (AMED_1578), atoB, atoB (AMED_2555), atoB (AMED_6955), atoB (AMED_7200), atoB (AMED_7894), atoB (AMED_8108), atoB (AMED_9234); acetyl-CoA acyltransferase: atoB, fadA.
3-Sulfocatechol => 2-Hydroxymuconate. 3-Sulfocatechol + Oxygen + H2O <=> 2-Hydroxymuconate + Sulfite (R07795, EC 1.13.11.2). Catalysed by catechol 2,3-dioxygenase: AMED_7313.

[Compounds on the reference map, across all species]
Pyruvate; Acetyl-CoA; Oxaloacetate; Acetaldehyde; Catechol; Succinyl-CoA; Phenol; 4-Hydroxybenzoate; Benzoate; 2,3-Dihydroxybenzoate; 3,4-Dihydroxybenzoate; Acetoacetyl-CoA; Benzoyl-CoA; Glutaryl-CoA; Hydroquinone; 3-Hydroxybenzoate; 2-Hydroxy-2,4-pentadienoate; 2,5-Dihydroxybenzoate; 2-Hydroxymuconate semialdehyde; 3-Oxoadipate; Crotonoyl-CoA; Pimeloyl-CoA; (S)-3-Hydroxybutanoyl-CoA; 3-Carboxy-cis,cis-muconate; 2-Carboxy-2,5-dihydro-5-oxofuran-2-acetate; Benzene; Resorcinol; 2-Maleylacetate; 3-Oxoadipyl-CoA; Glutaconyl-1-CoA; cis,cis-Muconate; 2-Hydroxymuconate; 4-Methoxybenzoate; Benzene-1,2,4-triol; 4-Hydroxybenzoyl-CoA; gamma-Oxalocrotonate; 2-Oxo-2,3-dihydrofuran-5-acetate; 4-Hydroxy-2-oxopentanoate; 2-Pyrone-4,6-dicarboxylate; 3-Hydroxy-cis,cis-muconate; 4-Oxocyclohexanecarboxylate; cis-1,2-Dihydrobenzene-1,2-diol; 4-Carboxy-4-hydroxy-2-oxoadipate; (1E,3E)-4-Hydroxybuta-1,3-diene-1,2,4-tricarboxylate; trans-4-Hydroxycyclohexanecarboxylate; (1E)-4-Oxobut-1-ene-1,2,4-tricarboxylate; 3-Carboxy-2-hydroxymuconate semialdehyde; 4-Carboxy-2-hydroxymuconate semialdehyde; 3-Carboxy-2,5-dihydro-5-oxofuran-2-acetate; 2-Hydroxy-2-hydropyrone-4,6-dicarboxylate; Parapyruvate; 4-Methylene-2-oxoglutarate; (1R,6S)-1,6-Dihydroxycyclohexa-2,4-diene-1-carboxylate; Cyclohexa-1,5-diene-1-carbonyl-CoA; 2-Aminobenzenesulfonate; 3-Sulfocatechol; 3-Hydroxypimeloyl-CoA; 3-Oxopimeloyl-CoA; 6-Carboxyhex-2-enoyl-CoA; 6-Hydroxycyclohex-1-ene-1-carbonyl-CoA; Cyclohexa-2,5-diene-1-carbonyl-CoA; Cyclohexa-1,4-diene-1-carbonyl-CoA; Cyclohex-1-ene-1-carbonyl-CoA; 2-Hydroxycyclohexane-1-carbonyl-CoA; 2-Oxocyclohexane-1-carbonyl-CoA; 6-Oxocyclohex-1-ene-1-carbonyl-CoA; Cyclohexane-1-carboxylate; Cyclohexane-1-carbonyl-CoA; 5-Carboxy-2-pentenoyl-CoA; (S)-5-Oxo-2,5-dihydrofuran-2-acetate; 3,4-Didehydroadipyl-CoA; 3,4-Didehydroadipyl-CoA semialdehyde; 2,3-Epoxy-2,3-dihydrobenzoyl-CoA; 2,6-Dihydroxybenzoate; cis-4-Hydroxycyclohexane-1-carboxylate; 4-Oxocyclohex-2-ene-1-carboxylate; 4-Oxocyclohex-2,5-dienecarboxylate

[Related pathways]
Glycolysis / Gluconeogenesis; Citrate cycle (TCA cycle); Tyrosine metabolism; Phenylalanine metabolism; Chlorocyclohexane and chlorobenzene degradation; Aminobenzoate degradation; Folate biosynthesis
